Pathway: Phenylalanine, tyrosine and tryptophan biosynthesis - Thermaerobacter sp. PB12/4term
KEGG pathway thep00400
Organism: Thermaerobacter sp. PB12/4term (Prokaryotes > Bacteria > Clostridia > Thermaerobacter)
Derived from the reference map by orthology, which does not show that the pathway is active here.
Class: Metabolism > Amino acid metabolism

Shikimate pathway, phosphoenolpyruvate + erythrose-4P => chorismate (module M00022, complete in this genome)
1) Phosphoenolpyruvate + D-Erythrose 4-phosphate => 2-Dehydro-3-deoxy-D-arabino-heptonate 7-phosphate. Phosphoenolpyruvate + D-Erythrose 4-phosphate + H2O <=> 2-Dehydro-3-deoxy-D-arabino-heptonate 7-phosphate + Orthophosphate (R01826, EC 2.5.1.54). Catalysed by 3-deoxy-7-phosphoheptulonate synthase: aroF (DYI95_000930).
2) 2-Dehydro-3-deoxy-D-arabino-heptonate 7-phosphate => 3-Dehydroquinate. 2-Dehydro-3-deoxy-D-arabino-heptonate 7-phosphate <=> 3-Dehydroquinate + Orthophosphate (R03083, EC 4.2.3.4). Catalysed by shikimate kinase / 3-dehydroquinate synthase: aroB (DYI95_000905).
3) 3-Dehydroquinate <=> 3-Dehydroshikimate. 3-Dehydroquinate <=> 3-Dehydroshikimate + H2O (R03084, EC 4.2.1.10). Catalysed by 3-dehydroquinate dehydratase II: aroQ (DYI95_000900).
4) 3-Dehydroshikimate <=> Shikimate. Shikimate + NADP+ <=> 3-Dehydroshikimate + NADPH + H+ (R02413, EC 1.1.1.25). Catalysed by shikimate dehydrogenase: DYI95_000915.
5) Shikimate => Shikimate 3-phosphate. ATP + Shikimate <=> ADP + Shikimate 3-phosphate (R02412, EC 2.7.1.71). Catalysed by shikimate kinase / 3-dehydroquinate synthase: aroB.
6) Shikimate 3-phosphate <=> 5-O-(1-Carboxyvinyl)-3-phosphoshikimate. Phosphoenolpyruvate + Shikimate 3-phosphate <=> Orthophosphate + 5-O-(1-Carboxyvinyl)-3-phosphoshikimate (R03460, EC 2.5.1.19). Catalysed by 3-phosphoshikimate 1-carboxyvinyltransferase: aroA (DYI95_000920).
7) 5-O-(1-Carboxyvinyl)-3-phosphoshikimate => Chorismate. 5-O-(1-Carboxyvinyl)-3-phosphoshikimate <=> Chorismate + Orthophosphate (R01714, EC 4.2.3.5). Catalysed by chorismate synthase: aroC (DYI95_000910).

Tryptophan biosynthesis, chorismate => tryptophan (module M00023, complete in this genome)
1) Chorismate => Anthranilate. Chorismate + Ammonia <=> Anthranilate + Pyruvate + H2O (R00985, EC 4.1.3.27). Catalysed by anthranilate synthase component I: DYI95_007295; anthranilate synthase component II: DYI95_007290. Alternatively: Chorismate + L-Glutamine <=> Anthranilate + Pyruvate + L-Glutamate (R00986, EC 4.1.3.27). Catalysed by anthranilate synthase component I: DYI95_007295; anthranilate synthase component II: DYI95_007290.
2) Anthranilate <=> N-(5-Phospho-D-ribosyl)anthranilate. N-(5-Phospho-D-ribosyl)anthranilate + Diphosphate <=> Anthranilate + 5-Phospho-alpha-D-ribose 1-diphosphate (R01073, EC 2.4.2.18). Catalysed by anthranilate phosphoribosyltransferase: trpD (DYI95_007285).
3) N-(5-Phospho-D-ribosyl)anthranilate <=> 1-(2-Carboxyphenylamino)-1-deoxy-D-ribulose 5-phosphate (R03509, EC 5.3.1.24). Catalysed by phosphoribosylanthranilate isomerase: DYI95_007275.
4) 1-(2-Carboxyphenylamino)-1-deoxy-D-ribulose 5-phosphate <=> Indoleglycerol phosphate. 1-(2-Carboxyphenylamino)-1-deoxy-D-ribulose 5-phosphate <=> Indoleglycerol phosphate + CO2 + H2O (R03508, EC 4.1.1.48). Catalysed by indole-3-glycerol phosphate synthase: DYI95_007280.
5) Indoleglycerol phosphate <=> L-Tryptophan. L-Serine + Indoleglycerol phosphate <=> L-Tryptophan + D-Glyceraldehyde 3-phosphate + H2O (R02722, EC 4.2.1.20). Catalysed by tryptophan synthase alpha chain: DYI95_007265; tryptophan synthase beta chain: trpB (DYI95_007270).

Phenylalanine biosynthesis, chorismate => phenylpyruvate => phenylalanine (module M00024, partly present)
1) Chorismate <=> Prephenate (R01715, EC 5.4.99.5). Catalysed by chorismate mutase: aroH (DYI95_000935).
2) Prephenate => Phenylpyruvate. Prephenate <=> Phenylpyruvate + H2O + CO2 (R01373, EC 4.2.1.51). Catalysed by prephenate dehydratase: DYI95_008835.
3) Phenylpyruvate <=> L-Phenylalanine. L-Phenylalanine + 2-Oxoglutarate <=> Phenylpyruvate + L-Glutamate (R00694, EC 2.6.1.1). Catalysed by aspartate aminotransferase: DYI95_001560.

Tyrosine biosynthesis, chorismate => HPP => tyrosine (module M00025, partly present)
1) Chorismate <=> Prephenate. Reaction R01715 (aroH), as in step 1 of module M00024.
2) Prephenate <=> 3-(4-Hydroxyphenyl)pyruvate. Prephenate + NAD+ <=> 3-(4-Hydroxyphenyl)pyruvate + CO2 + NADH + H+ (R01728, EC 1.3.1.12). Catalysed by prephenate dehydrogenase: DYI95_000925.
3) 3-(4-Hydroxyphenyl)pyruvate <=> L-Tyrosine. L-Tyrosine + 2-Oxoglutarate <=> 3-(4-Hydroxyphenyl)pyruvate + L-Glutamate (R00734, EC 2.6.1.1). Catalysed by aspartate aminotransferase: DYI95_001560.

Further reactions
  L-Arogenate => L-Phenylalanine. L-Arogenate <=> L-Phenylalanine + H2O + CO2 (R00691, EC 4.2.1.51). Catalysed by prephenate dehydratase: DYI95_008835.
  Indoleglycerol phosphate <=> Indole. Indoleglycerol phosphate <=> Indole + D-Glyceraldehyde 3-phosphate (R02340, EC 4.2.1.20). Catalysed by tryptophan synthase alpha chain: DYI95_007265; tryptophan synthase beta chain: trpB.
  Indole => L-Tryptophan. L-Serine + Indole <=> L-Tryptophan + H2O (R00674, EC 4.2.1.20). Catalysed by tryptophan synthase alpha chain: DYI95_007265; tryptophan synthase beta chain: trpB.

Modules complete in this genome
  Shikimate pathway, phosphoenolpyruvate + erythrose-4P => chorismate (M00022)
  Tryptophan biosynthesis, chorismate => tryptophan (M00023)
